Cardiolipin Biosynthesis CL(18:1(9Z)/18:0/18:0/18:2(9Z,12Z)) (SMP0214449)

Organism: Homo sapiens
Category: Metabolite Pathway / Metabolic

Summary
Cardiolipin (CL) is an important component of the inner mitochondrial membrane where it constitutes about 20% of the total lipid composition. It is essential for the optimal function of numerous enzymes that are involved in mitochondrial energy metabolism (Wikipedia). Cardiolipin biosynthesis occurs mainly in the mitochondria, but there also exists an alternative synthesis route for CDP-diacylglycerol that takes place in the endoplasmic reticulum. This second route may supplement this pathway. All membrane-localized enzymes are coloured dark green in the image. First, dihydroxyacetone phosphate (or glycerone phosphate) from glycolysis is used by the cytosolic enzyme glycerol-3-phosphate dehydrogenase [NAD(+)] to synthesize sn-glycerol 3-phosphate. Second, the mitochondrial outer membrane enzyme glycerol-3-phosphate acyltransferase esterifies an acyl-group to the sn-1 position of sn-glycerol 3-phosphate to form 1-acyl-sn-glycerol 3-phosphate (lysophosphatidic acid or LPA). Third, the enzyme 1-acyl-sn-glycerol-3-phosphate acyltransferase converts LPA into phosphatidic acid (PA or 1,2-diacyl-sn-glycerol 3-phosphate) by esterifying an acyl-group to the sn-2 position of the glycerol backbone. PA is then transferred to the inner mitochondrial membrane to continue cardiolipin synthesis. Fourth, magnesium-dependent phosphatidate cytidylyltransferase catalyzes the conversion of PA into CDP-diacylglycerol. Fifth, CDP-diacylglycerol--glycerol-3-phosphate 3-phosphatidyltransferase synthesizes phosphatidylglycerophosphate (PGP). Sixth, phosphatidylglycerophosphatase and protein-tyrosine phosphatase dephosphorylates PGP to form phosphatidylglycerol (PG). Last, cardiolipin synthase catalyzes the synthesis of cardiolipin by transferring a phosphatidyl group from a second CDP-diacylglycerol to PG. It requires a divalent metal cation cofactor.

Proteins
Glycerol-3-phosphate dehydrogenase [NAD(+)], cytoplasmic (GPD1, P21695); 1-Acyl-sn-glycerol-3-phosphate acyltransferase epsilon (AGPAT5, Q9NUQ2); Phosphatidate cytidylyltransferase 2 (CDS2, O95674); CDP-diacylglycerol--glycerol-3-phosphate 3-phosphatidyltransferase, mitochondrial (PGS1, Q32NB8); Phosphatidylglycerophosphatase and protein-tyrosine phosphatase 1 (PTPMT1, Q8WUK0); Cardiolipin synthase (CRLS1, Q9UJA2); Glycerol-3-phosphate acyltransferase

Genes in the diagram
GPAM

Metabolites
CDP-DG(18:0/18:2(9Z,12Z)); CDP-DG(18:1(9Z)/18:0); Coenzyme A; Cytidine monophosphate; Cytidine triphosphate; Dihydroxyacetone phosphate; Glycerol 3-phosphate; Hydrogen Ion; LysoPA(18:1(9Z)/0:0); NAD; NADH; Oleoyl-CoA; PA(18:1(9Z)/18:0); PG(16:0/16:0); PGP(18:1(9Z)/18:0); Phosphate; Pyrophosphate; Stearoyl-CoA; Water

Reactions among these elements
1. Dihydroxyacetone phosphate + NADH => Glycerol 3-phosphate + NAD; catalysed by Glycerol-3-phosphate dehydrogenase [NAD(+)], cytoplasmic (GPD1)
2. Oleoyl-CoA + Glycerol 3-phosphate => Coenzyme A + LysoPA(18:1(9Z)/0:0); catalysed by Glycerol-3-phosphate acyltransferase (GPAM), glycerol-3-phosphate acyltransferase
3. LysoPA(18:1(9Z)/0:0) + Stearoyl-CoA => PA(18:1(9Z)/18:0) + Coenzyme A; catalysed by 1-Acyl-sn-glycerol-3-phosphate acyltransferase epsilon (AGPAT5)
4. Cytidine triphosphate + PA(18:1(9Z)/18:0) => Pyrophosphate + CDP-DG(18:1(9Z)/18:0); catalysed by Phosphatidate cytidylyltransferase 2 (CDS2)
5. CDP-DG(18:1(9Z)/18:0) + Glycerol 3-phosphate => PGP(18:1(9Z)/18:0) + Cytidine monophosphate; catalysed by CDP-diacylglycerol--glycerol-3-phosphate 3-phosphatidyltransferase, mitochondrial (PGS1)

References
PMID 16678169, PMID 21173190, PMID 22409430, PMID 16460752, PMID 24549054, PMID 7772607, PMID 14702039, PMID 17974005